One subsystem of ecoli_k12 (kshitijtandon/fisabio-gapseq-workshop), a genome-scale metabolic model of an organism or community that the file does not name: 4 reactions and 6 genes.

1. Acetyl-CoA:acetyl-CoA C-acetyltransferase, EC 2.3.1.16, 2.3.1.9
   2 Acetyl-CoA <-> CoA + Acetoacetyl-CoA  (cytosol)
   Genes: NP_415915.1 or NP_416728.1 or NP_416844.1 or NP_417321.2 or YP_026272.1

2. Isopentenyl-diphosphate delta3-delta2-isomerase, EC 5.3.3.2
   Isopentenyldiphosphate <-> DMAPP  (cytosol)
   Genes: NP_417365.1

3. butanoyl-CoA:acetyl-CoA C-butanoyltransferase, EC 2.3.1.16, 2.3.1.9
   Acetyl-CoA + Butyryl-CoA <-> CoA + 3-Oxohexanoyl-CoA  (cytosol)
   Genes: NP_415915.1 or NP_416728.1 or NP_416844.1 or NP_417321.2 or YP_026272.1

4. Isopentenyl phosphate isomerase, EC 5.3.3.2
   Isopentenyl phosphate <-> DMAP  (cytosol)
   Genes: NP_417365.1

Subsystem: mevalonate pathway I